One subsystem of AGORA2 Streptococcus agalactiae GB00112, a genome-scale metabolic model of Streptococcus agalactiae GB00112, version 2.01: 7 reactions and 1 gene.

reaction | equation | compartment | EC | gene rule | PMID
Ferrochelatase, Cytosol | Fe2+ + Protoporphyrin => 2 H+ + Protoheme | cytosol | - | - | -
glutamate-1-semialdehyde aminotransferase | L-Glutamate 1-semialdehyde <=> 5-Amino-4-oxopentanoate | cytosol | 5.4.3.8 | - | -
Porphobilinogen Synthase | 2 5-Amino-4-oxopentanoate => 2 H2O + H+ + Porphobilinogen | cytosol | 4.2.1.24 | - | -
Hydroxymethylbilane Synthase | H2O + 4 Porphobilinogen => Hydroxymethylbilane + 4 Ammonium | cytosol | 2.5.1.61, 4.3.1.8 | - | -
Uroporphyrinogen-Iii Synthase | Hydroxymethylbilane => H2O + Uroporphyrinogen III | cytosol | 4.2.1.75 | - | -
Uroporphyrinogen Decarboxylase (Uroporphyrinogen Iii) | 4 H+ + Uroporphyrinogen III => 4 CO2 + Coproporphyrinogen III | cytosol | 4.1.1.37 | - | -
Coproporphyrinogen Oxidase (O2 Required) | Coproporphyrinogen III + 2 H+ + O2 => 2 CO2 + 2 H2O + Protoporphyrinogen IX | cytosol | 1.3.3.3 | GB112_RS114680 | -

Subsystem: Heme synthesis